# Fatty acid metabolism - Burkholderia mallei SAVP1
KEGG pathway bmv01212
Organism: Burkholderia mallei SAVP1 (Prokaryotes > Bacteria > Betaproteobacteria > Burkholderia)
The steps and any description are KEGG's general ones. This genome's genes are matched to them by orthology.
Class: Pathway map

Fatty acid biosynthesis, elongation (module M00083, complete in this genome):
1) Acetyl-[acyl-carrier protein] + Malonyl-[acyl-carrier protein] => Acetoacetyl-[acp]. Acetyl-[acyl-carrier protein] + Malonyl-[acyl-carrier protein] <=> Acetoacetyl-[acp] + CO2 + Acyl-carrier protein (R04355, EC 2.3.1.179). Catalysed by 3-oxoacyl-[acyl-carrier-protein] synthase II: fabF (BMASAVP1_A2475).
2) Acetoacetyl-[acp] => (3R)-3-Hydroxybutanoyl-[acyl-carrier protein]. (3R)-3-Hydroxybutanoyl-[acyl-carrier protein] + NADP+ <=> Acetoacetyl-[acp] + NADPH + H+ (R04533, EC 1.1.1.100). Catalysed by 3-oxoacyl-[acyl-carrier protein] reductase: BMASAVP1_0103, BMASAVP1_0352, BMASAVP1_A1078, tsaC (BMASAVP1_A2279), fabG (BMASAVP1_A2477).
3) (3R)-3-Hydroxybutanoyl-[acyl-carrier protein] => But-2-enoyl-[acyl-carrier protein]. (3R)-3-Hydroxybutanoyl-[acyl-carrier protein] <=> But-2-enoyl-[acyl-carrier protein] + H2O (R04428, EC 4.2.1.59). Catalysed by 3-hydroxyacyl-[acyl-carrier-protein] dehydratase: fabZ (BMASAVP1_A2044).
4) But-2-enoyl-[acyl-carrier protein] => Butyryl-[acp]. Butyryl-[acp] + NAD+ <=> But-2-enoyl-[acyl-carrier protein] + NADH + H+ (R04429, EC 1.3.1.9). Catalysed by enoyl-[acyl-carrier protein] reductase I: BMASAVP1_0520, fabI (BMASAVP1_A2111); enoyl-[acyl-carrier protein] reductase / trans-2-enoyl-CoA reductase (NAD+): BMASAVP1_A1410. Alternatively: Butyryl-[acp] + NADP+ <=> But-2-enoyl-[acyl-carrier protein] + NADPH + H+ (R04430, EC 1.3.1.10). Catalysed by enoyl-[acyl-carrier protein] reductase I: BMASAVP1_0520, fabI.
5) Butyryl-[acp] + Malonyl-[acyl-carrier protein] => 3-Oxohexanoyl-[acp]. Butyryl-[acp] + Malonyl-[acyl-carrier protein] <=> 3-Oxohexanoyl-[acp] + CO2 + Acyl-carrier protein (R04952, EC 2.3.1.179). Catalysed by 3-oxoacyl-[acyl-carrier-protein] synthase II: fabF.
6) 3-Oxohexanoyl-[acp] => (3R)-3-Hydroxyhexanoyl-[acyl-carrier protein]. (3R)-3-Hydroxyhexanoyl-[acyl-carrier protein] + NADP+ <=> 3-Oxohexanoyl-[acp] + NADPH + H+ (R04953, EC 1.1.1.100). Catalysed by 3-oxoacyl-[acyl-carrier protein] reductase: BMASAVP1_0103, BMASAVP1_0352, BMASAVP1_A1078, tsaC, fabG.
7) (3R)-3-Hydroxyhexanoyl-[acyl-carrier protein] => trans-Hex-2-enoyl-[acp]. (3R)-3-Hydroxyhexanoyl-[acyl-carrier protein] <=> trans-Hex-2-enoyl-[acp] + H2O (R04954, EC 4.2.1.59). Catalysed by 3-hydroxyacyl-[acyl-carrier-protein] dehydratase: fabZ.
8) trans-Hex-2-enoyl-[acp] => Hexanoyl-[acp]. Hexanoyl-[acp] + NAD+ <=> trans-Hex-2-enoyl-[acp] + NADH + H+ (R04955, EC 1.3.1.9). Catalysed by enoyl-[acyl-carrier protein] reductase I: BMASAVP1_0520, fabI; enoyl-[acyl-carrier protein] reductase / trans-2-enoyl-CoA reductase (NAD+): BMASAVP1_A1410. Alternatively: Hexanoyl-[acp] + NADP+ <=> trans-Hex-2-enoyl-[acp] + NADPH + H+ (R04956, EC 1.3.1.10). Catalysed by enoyl-[acyl-carrier protein] reductase I: BMASAVP1_0520, fabI.
9) Hexanoyl-[acp] + Malonyl-[acyl-carrier protein] => 3-Oxooctanoyl-[acp]. Hexanoyl-[acp] + Malonyl-[acyl-carrier protein] <=> 3-Oxooctanoyl-[acp] + CO2 + Acyl-carrier protein (R04957, EC 2.3.1.179). Catalysed by 3-oxoacyl-[acyl-carrier-protein] synthase II: fabF.
10) 3-Oxooctanoyl-[acp] => (3R)-3-Hydroxyoctanoyl-[acyl-carrier protein]. (3R)-3-Hydroxyoctanoyl-[acyl-carrier protein] + NADP+ <=> 3-Oxooctanoyl-[acp] + NADPH + H+ (R04536, EC 1.1.1.100). Catalysed by 3-oxoacyl-[acyl-carrier protein] reductase: BMASAVP1_0103, BMASAVP1_0352, BMASAVP1_A1078, tsaC, fabG.
11) (3R)-3-Hydroxyoctanoyl-[acyl-carrier protein] => trans-Oct-2-enoyl-[acp]. (3R)-3-Hydroxyoctanoyl-[acyl-carrier protein] <=> trans-Oct-2-enoyl-[acp] + H2O (R04537, EC 4.2.1.59). Catalysed by 3-hydroxyacyl-[acyl-carrier-protein] dehydratase: fabZ.
12) trans-Oct-2-enoyl-[acp] => Octanoyl-[acp]. Octanoyl-[acp] + NAD+ <=> trans-Oct-2-enoyl-[acp] + NADH + H+ (R04958, EC 1.3.1.9). Catalysed by enoyl-[acyl-carrier protein] reductase I: BMASAVP1_0520, fabI; enoyl-[acyl-carrier protein] reductase / trans-2-enoyl-CoA reductase (NAD+): BMASAVP1_A1410. Alternatively: Octanoyl-[acp] + NADP+ <=> trans-Oct-2-enoyl-[acp] + NADPH + H+ (R04959, EC 1.3.1.10). Catalysed by enoyl-[acyl-carrier protein] reductase I: BMASAVP1_0520, fabI.
13) Octanoyl-[acp] + Malonyl-[acyl-carrier protein] => 3-Oxodecanoyl-[acp]. Octanoyl-[acp] + Malonyl-[acyl-carrier protein] <=> 3-Oxodecanoyl-[acp] + CO2 + Acyl-carrier protein (R04960, EC 2.3.1.179). Catalysed by 3-oxoacyl-[acyl-carrier-protein] synthase II: fabF.
14) 3-Oxodecanoyl-[acp] => (3R)-3-Hydroxydecanoyl-[acyl-carrier protein]. (3R)-3-Hydroxydecanoyl-[acyl-carrier protein] + NADP+ <=> 3-Oxodecanoyl-[acp] + NADPH (R04534, EC 1.1.1.100). Catalysed by 3-oxoacyl-[acyl-carrier protein] reductase: BMASAVP1_0103, BMASAVP1_0352, BMASAVP1_A1078, tsaC, fabG.
15) (3R)-3-Hydroxydecanoyl-[acyl-carrier protein] => trans-Dec-2-enoyl-[acp]. (3R)-3-Hydroxydecanoyl-[acyl-carrier protein] <=> trans-Dec-2-enoyl-[acp] + H2O (R04535, EC 4.2.1.59). Catalysed by 3-hydroxyacyl-[acyl-carrier-protein] dehydratase: fabZ.
16) trans-Dec-2-enoyl-[acp] => Decanoyl-[acp]. Decanoyl-[acp] + NAD+ <=> trans-Dec-2-enoyl-[acp] + NADH + H+ (R04961, EC 1.3.1.9). Catalysed by enoyl-[acyl-carrier protein] reductase I: BMASAVP1_0520, fabI; enoyl-[acyl-carrier protein] reductase / trans-2-enoyl-CoA reductase (NAD+): BMASAVP1_A1410. Alternatively: Decanoyl-[acp] + NADP+ <=> trans-Dec-2-enoyl-[acp] + NADPH + H+ (R04962, EC 1.3.1.10). Catalysed by enoyl-[acyl-carrier protein] reductase I: BMASAVP1_0520, fabI.
17) Decanoyl-[acp] + Malonyl-[acyl-carrier protein] => 3-Oxododecanoyl-[acp]. Decanoyl-[acp] + Malonyl-[acyl-carrier protein] <=> 3-Oxododecanoyl-[acp] + CO2 + Acyl-carrier protein (R04963, EC 2.3.1.179). Catalysed by 3-oxoacyl-[acyl-carrier-protein] synthase II: fabF.
18) 3-Oxododecanoyl-[acp] => (3R)-3-Hydroxydodecanoyl-[acyl-carrier protein]. (3R)-3-Hydroxydodecanoyl-[acyl-carrier protein] + NADP+ <=> 3-Oxododecanoyl-[acp] + NADPH + H+ (R04964, EC 1.1.1.100). Catalysed by 3-oxoacyl-[acyl-carrier protein] reductase: BMASAVP1_0103, BMASAVP1_0352, BMASAVP1_A1078, tsaC, fabG.
19) (3R)-3-Hydroxydodecanoyl-[acyl-carrier protein] => trans-Dodec-2-enoyl-[acp]. (3R)-3-Hydroxydodecanoyl-[acyl-carrier protein] <=> trans-Dodec-2-enoyl-[acp] + H2O (R04965, EC 4.2.1.59). Catalysed by 3-hydroxyacyl-[acyl-carrier-protein] dehydratase: fabZ.
20) trans-Dodec-2-enoyl-[acp] => Dodecanoyl-[acyl-carrier protein]. Dodecanoyl-[acyl-carrier protein] + NAD+ <=> trans-Dodec-2-enoyl-[acp] + NADH + H+ (R04724, EC 1.3.1.9). Catalysed by enoyl-[acyl-carrier protein] reductase I: BMASAVP1_0520, fabI; enoyl-[acyl-carrier protein] reductase / trans-2-enoyl-CoA reductase (NAD+): BMASAVP1_A1410. Alternatively: Dodecanoyl-[acyl-carrier protein] + NADP+ <=> trans-Dodec-2-enoyl-[acp] + NADPH + H+ (R04725, EC 1.3.1.10). Catalysed by enoyl-[acyl-carrier protein] reductase I: BMASAVP1_0520, fabI.
21) Dodecanoyl-[acyl-carrier protein] + Malonyl-[acyl-carrier protein] => 3-Oxotetradecanoyl-[acp]. Dodecanoyl-[acyl-carrier protein] + Malonyl-[acyl-carrier protein] <=> 3-Oxotetradecanoyl-[acp] + CO2 + Acyl-carrier protein (R04726, EC 2.3.1.179). Catalysed by 3-oxoacyl-[acyl-carrier-protein] synthase II: fabF.
22) 3-Oxotetradecanoyl-[acp] => (3R)-3-Hydroxytetradecanoyl-[acyl-carrier protein]. (3R)-3-Hydroxytetradecanoyl-[acyl-carrier protein] + NADP+ <=> 3-Oxotetradecanoyl-[acp] + NADPH + H+ (R04566, EC 1.1.1.100). Catalysed by 3-oxoacyl-[acyl-carrier protein] reductase: BMASAVP1_0103, BMASAVP1_0352, BMASAVP1_A1078, tsaC, fabG.
23) (3R)-3-Hydroxytetradecanoyl-[acyl-carrier protein] => trans-Tetradec-2-enoyl-[acp]. (3R)-3-Hydroxytetradecanoyl-[acyl-carrier protein] <=> trans-Tetradec-2-enoyl-[acp] + H2O (R04568, EC 4.2.1.59). Catalysed by 3-hydroxyacyl-[acyl-carrier-protein] dehydratase: fabZ.
24) trans-Tetradec-2-enoyl-[acp] => Tetradecanoyl-[acp]. Tetradecanoyl-[acp] + NAD+ <=> trans-Tetradec-2-enoyl-[acp] + NADH + H+ (R04966, EC 1.3.1.9). Catalysed by enoyl-[acyl-carrier protein] reductase I: BMASAVP1_0520, fabI; enoyl-[acyl-carrier protein] reductase / trans-2-enoyl-CoA reductase (NAD+): BMASAVP1_A1410. Alternatively: Tetradecanoyl-[acp] + NADP+ <=> trans-Tetradec-2-enoyl-[acp] + NADPH + H+ (R04967, EC 1.3.1.10). Catalysed by enoyl-[acyl-carrier protein] reductase I: BMASAVP1_0520, fabI.
25) Tetradecanoyl-[acp] + Malonyl-[acyl-carrier protein] => 3-Oxohexadecanoyl-[acp]. Tetradecanoyl-[acp] + Malonyl-[acyl-carrier protein] <=> 3-Oxohexadecanoyl-[acp] + CO2 + Acyl-carrier protein (R04968, EC 2.3.1.179). Catalysed by 3-oxoacyl-[acyl-carrier-protein] synthase II: fabF.
26) 3-Oxohexadecanoyl-[acp] => (3R)-3-Hydroxypalmitoyl-[acyl-carrier protein]. (3R)-3-Hydroxypalmitoyl-[acyl-carrier protein] + NADP+ <=> 3-Oxohexadecanoyl-[acp] + NADPH + H+ (R04543, EC 1.1.1.100). Catalysed by 3-oxoacyl-[acyl-carrier protein] reductase: BMASAVP1_0103, BMASAVP1_0352, BMASAVP1_A1078, tsaC, fabG.
27) (3R)-3-Hydroxypalmitoyl-[acyl-carrier protein] => trans-Hexadec-2-enoyl-[acp]. (3R)-3-Hydroxypalmitoyl-[acyl-carrier protein] <=> trans-Hexadec-2-enoyl-[acp] + H2O (R04544, EC 4.2.1.59). Catalysed by 3-hydroxyacyl-[acyl-carrier-protein] dehydratase: fabZ.
28) trans-Hexadec-2-enoyl-[acp] => Hexadecanoyl-[acp]. Hexadecanoyl-[acp] + NAD+ <=> trans-Hexadec-2-enoyl-[acp] + NADH + H+ (R04969, EC 1.3.1.9). Catalysed by enoyl-[acyl-carrier protein] reductase I: BMASAVP1_0520, fabI; enoyl-[acyl-carrier protein] reductase / trans-2-enoyl-CoA reductase (NAD+): BMASAVP1_A1410. Alternatively: Hexadecanoyl-[acp] + NADP+ <=> trans-Hexadec-2-enoyl-[acp] + NADPH + H+ (R04970, EC 1.3.1.10). Catalysed by enoyl-[acyl-carrier protein] reductase I: BMASAVP1_0520, fabI.

beta-Oxidation (module M00087, complete in this genome):
1) Palmitoyl-CoA => trans-Hexadec-2-enoyl-CoA. Palmitoyl-CoA + FAD <=> trans-Hexadec-2-enoyl-CoA + FADH2 (R01279, EC 1.3.8.7, 1.3.8.8). Catalysed by acyl-CoA dehydrogenase: BMASAVP1_1425, BMASAVP1_A0126, BMASAVP1_A1153, BMASAVP1_A2888; long-chain-acyl-CoA dehydrogenase: BMASAVP1_A3482.
2) trans-Hexadec-2-enoyl-CoA <=> (S)-3-Hydroxyhexadecanoyl-CoA. (S)-3-Hydroxyhexadecanoyl-CoA <=> trans-Hexadec-2-enoyl-CoA + H2O (R04738, EC 4.2.1.17). Catalysed by enoyl-CoA hydratase: fadB1 (BMASAVP1_0632); 3-hydroxyacyl-CoA dehydrogenase / enoyl-CoA hydratase / 3-hydroxybutyryl-CoA epimerase: BMASAVP1_A3485.
3) (S)-3-Hydroxyhexadecanoyl-CoA <=> 3-Oxopalmitoyl-CoA. (S)-3-Hydroxyhexadecanoyl-CoA + NAD+ <=> 3-Oxopalmitoyl-CoA + NADH + H+ (R04737, EC 1.1.1.35). Catalysed by 3-hydroxyacyl-CoA dehydrogenase / enoyl-CoA hydratase / 3-hydroxybutyryl-CoA epimerase: BMASAVP1_A3485; 3-hydroxyacyl-CoA dehydrogenase: BMASAVP1_A0210, BMASAVP1_A1928, BMASAVP1_A2747.
4) 3-Oxopalmitoyl-CoA <=> Tetradecanoyl-CoA + Acetyl-CoA. Tetradecanoyl-CoA + Acetyl-CoA <=> CoA + 3-Oxopalmitoyl-CoA (R03991, EC 2.3.1.16). Catalysed by acetyl-CoA acyltransferase: BMASAVP1_A1926, BMASAVP1_A2746, BMASAVP1_A3483.
5) Tetradecanoyl-CoA => trans-Tetradec-2-enoyl-CoA. Tetradecanoyl-CoA + FAD <=> trans-Tetradec-2-enoyl-CoA + FADH2 (R03990, EC 1.3.8.7, 1.3.8.8). Catalysed by acyl-CoA dehydrogenase: BMASAVP1_1425, BMASAVP1_A0126, BMASAVP1_A1153, BMASAVP1_A2888; long-chain-acyl-CoA dehydrogenase: BMASAVP1_A3482.
6) trans-Tetradec-2-enoyl-CoA <=> (S)-3-Hydroxytetradecanoyl-CoA. (S)-3-Hydroxytetradecanoyl-CoA <=> trans-Tetradec-2-enoyl-CoA + H2O (R04740, EC 4.2.1.17). Catalysed by enoyl-CoA hydratase: fadB1; 3-hydroxyacyl-CoA dehydrogenase / enoyl-CoA hydratase / 3-hydroxybutyryl-CoA epimerase: BMASAVP1_A3485.
7) (S)-3-Hydroxytetradecanoyl-CoA <=> 3-Oxotetradecanoyl-CoA. (S)-3-Hydroxytetradecanoyl-CoA + NAD+ <=> 3-Oxotetradecanoyl-CoA + NADH (R04739, EC 1.1.1.35). Catalysed by 3-hydroxyacyl-CoA dehydrogenase / enoyl-CoA hydratase / 3-hydroxybutyryl-CoA epimerase: BMASAVP1_A3485; 3-hydroxyacyl-CoA dehydrogenase: BMASAVP1_A0210, BMASAVP1_A1928, BMASAVP1_A2747.
8) 3-Oxotetradecanoyl-CoA <=> Lauroyl-CoA + Acetyl-CoA. Lauroyl-CoA + Acetyl-CoA <=> CoA + 3-Oxotetradecanoyl-CoA (R03858, EC 2.3.1.16). Catalysed by acetyl-CoA acyltransferase: BMASAVP1_A1926, BMASAVP1_A2746, BMASAVP1_A3483.
9) Lauroyl-CoA => 2-trans-Dodecenoyl-CoA. Lauroyl-CoA + FAD <=> 2-trans-Dodecenoyl-CoA + FADH2 (R03857, EC 1.3.8.7, 1.3.8.8). Catalysed by acyl-CoA dehydrogenase: BMASAVP1_1425, BMASAVP1_A0126, BMASAVP1_A1153, BMASAVP1_A2888; long-chain-acyl-CoA dehydrogenase: BMASAVP1_A3482.
10) 2-trans-Dodecenoyl-CoA <=> (S)-3-Hydroxydodecanoyl-CoA. (S)-3-Hydroxydodecanoyl-CoA <=> 2-trans-Dodecenoyl-CoA + H2O (R04170, EC 4.2.1.17). Catalysed by enoyl-CoA hydratase: fadB1; 3-hydroxyacyl-CoA dehydrogenase / enoyl-CoA hydratase / 3-hydroxybutyryl-CoA epimerase: BMASAVP1_A3485.
11) (S)-3-Hydroxydodecanoyl-CoA <=> 3-Oxododecanoyl-CoA. (S)-3-Hydroxydodecanoyl-CoA + NAD+ <=> 3-Oxododecanoyl-CoA + NADH + H+ (R04741, EC 1.1.1.35). Catalysed by 3-hydroxyacyl-CoA dehydrogenase / enoyl-CoA hydratase / 3-hydroxybutyryl-CoA epimerase: BMASAVP1_A3485; 3-hydroxyacyl-CoA dehydrogenase: BMASAVP1_A0210, BMASAVP1_A1928, BMASAVP1_A2747.
12) 3-Oxododecanoyl-CoA <=> Decanoyl-CoA + Acetyl-CoA. Decanoyl-CoA + Acetyl-CoA <=> CoA + 3-Oxododecanoyl-CoA (R04742, EC 2.3.1.16). Catalysed by acetyl-CoA acyltransferase: BMASAVP1_A1926, BMASAVP1_A2746, BMASAVP1_A3483.
13) Decanoyl-CoA => trans-Dec-2-enoyl-CoA. Decanoyl-CoA + FAD <=> trans-Dec-2-enoyl-CoA + FADH2 (R04754, EC 1.3.8.7, 1.3.8.8). Catalysed by acyl-CoA dehydrogenase: BMASAVP1_1425, BMASAVP1_A0126, BMASAVP1_A1153, BMASAVP1_A2888; long-chain-acyl-CoA dehydrogenase: BMASAVP1_A3482.
14) trans-Dec-2-enoyl-CoA <=> (S)-Hydroxydecanoyl-CoA. (S)-Hydroxydecanoyl-CoA <=> trans-Dec-2-enoyl-CoA + H2O (R04744, EC 4.2.1.17). Catalysed by enoyl-CoA hydratase: fadB1; 3-hydroxyacyl-CoA dehydrogenase / enoyl-CoA hydratase / 3-hydroxybutyryl-CoA epimerase: BMASAVP1_A3485.
15) (S)-Hydroxydecanoyl-CoA <=> 3-Oxodecanoyl-CoA. (S)-Hydroxydecanoyl-CoA + NAD+ <=> 3-Oxodecanoyl-CoA + NADH + H+ (R04743, EC 1.1.1.35). Catalysed by 3-hydroxyacyl-CoA dehydrogenase: BMASAVP1_A0210, BMASAVP1_A1928, BMASAVP1_A2747.
16) 3-Oxodecanoyl-CoA <=> Octanoyl-CoA + Acetyl-CoA. Octanoyl-CoA + Acetyl-CoA <=> CoA + 3-Oxodecanoyl-CoA (R03778, EC 2.3.1.16). Catalysed by acetyl-CoA acyltransferase: BMASAVP1_A1926, BMASAVP1_A2746, BMASAVP1_A3483.
17) Octanoyl-CoA => trans-Oct-2-enoyl-CoA. Octanoyl-CoA + FAD <=> trans-Oct-2-enoyl-CoA + FADH2 (R03777, EC 1.3.8.7, 1.3.8.8). Catalysed by acyl-CoA dehydrogenase: BMASAVP1_1425, BMASAVP1_A0126, BMASAVP1_A1153, BMASAVP1_A2888; long-chain-acyl-CoA dehydrogenase: BMASAVP1_A3482.
18) trans-Oct-2-enoyl-CoA <=> (S)-3-Hydroxyoctanoyl-CoA. (S)-3-Hydroxyoctanoyl-CoA <=> trans-Oct-2-enoyl-CoA + H2O (R04746, EC 4.2.1.17). Catalysed by enoyl-CoA hydratase: fadB1; 3-hydroxyacyl-CoA dehydrogenase / enoyl-CoA hydratase / 3-hydroxybutyryl-CoA epimerase: BMASAVP1_A3485.
19) (S)-3-Hydroxyoctanoyl-CoA <=> 3-Oxooctanoyl-CoA. (S)-3-Hydroxyoctanoyl-CoA + NAD+ <=> 3-Oxooctanoyl-CoA + NADH + H+ (R04745, EC 1.1.1.35). Catalysed by 3-hydroxyacyl-CoA dehydrogenase / enoyl-CoA hydratase / 3-hydroxybutyryl-CoA epimerase: BMASAVP1_A3485; 3-hydroxyacyl-CoA dehydrogenase: BMASAVP1_A0210, BMASAVP1_A1928, BMASAVP1_A2747.
20) 3-Oxooctanoyl-CoA <=> Hexanoyl-CoA + Acetyl-CoA. Hexanoyl-CoA + Acetyl-CoA <=> CoA + 3-Oxooctanoyl-CoA (R04747, EC 2.3.1.16). Catalysed by acetyl-CoA acyltransferase: BMASAVP1_A1926, BMASAVP1_A2746, BMASAVP1_A3483.
21) Hexanoyl-CoA => trans-Hex-2-enoyl-CoA. Hexanoyl-CoA + FAD <=> trans-Hex-2-enoyl-CoA + FADH2 (R04751, EC 1.3.8.7, 1.3.8.8). Catalysed by acyl-CoA dehydrogenase: BMASAVP1_1425, BMASAVP1_A0126, BMASAVP1_A1153, BMASAVP1_A2888; long-chain-acyl-CoA dehydrogenase: BMASAVP1_A3482.
22) trans-Hex-2-enoyl-CoA <=> (S)-Hydroxyhexanoyl-CoA. (S)-Hydroxyhexanoyl-CoA <=> trans-Hex-2-enoyl-CoA + H2O (R04749, EC 4.2.1.17). Catalysed by enoyl-CoA hydratase: fadB1; 3-hydroxyacyl-CoA dehydrogenase / enoyl-CoA hydratase / 3-hydroxybutyryl-CoA epimerase: BMASAVP1_A3485.
23) (S)-Hydroxyhexanoyl-CoA <=> 3-Oxohexanoyl-CoA. (S)-Hydroxyhexanoyl-CoA + NAD+ <=> 3-Oxohexanoyl-CoA + NADH + H+ (R04748, EC 1.1.1.35). Catalysed by 3-hydroxyacyl-CoA dehydrogenase / enoyl-CoA hydratase / 3-hydroxybutyryl-CoA epimerase: BMASAVP1_A3485; 3-hydroxyacyl-CoA dehydrogenase: BMASAVP1_A0210, BMASAVP1_A1928, BMASAVP1_A2747.
24) 3-Oxohexanoyl-CoA <=> Butanoyl-CoA + Acetyl-CoA. Acetyl-CoA + Butanoyl-CoA <=> CoA + 3-Oxohexanoyl-CoA (R01177, EC 2.3.1.16, 2.3.1.9). Catalysed by acetyl-CoA C-acetyltransferase: bktB (BMASAVP1_A1805), phbA (BMASAVP1_A1810), BMASAVP1_A1926, fadA (BMASAVP1_A3085), BMASAVP1_A3484; acetyl-CoA acyltransferase: BMASAVP1_A1926, BMASAVP1_A2746, BMASAVP1_A3483.
25) Butanoyl-CoA <=> Crotonoyl-CoA. Butanoyl-CoA + FAD <=> FADH2 + Crotonoyl-CoA (R01175, EC 1.3.8.7). Catalysed by acyl-CoA dehydrogenase: BMASAVP1_1425, BMASAVP1_A0126, BMASAVP1_A1153, BMASAVP1_A2888.
26) Crotonoyl-CoA <=> (S)-3-Hydroxybutanoyl-CoA. (S)-3-Hydroxybutanoyl-CoA <=> Crotonoyl-CoA + H2O (R03026, EC 4.2.1.17). Catalysed by enoyl-CoA hydratase: fadB1; 3-hydroxyacyl-CoA dehydrogenase / enoyl-CoA hydratase / 3-hydroxybutyryl-CoA epimerase: BMASAVP1_A3485.
27) (S)-3-Hydroxybutanoyl-CoA <=> Acetoacetyl-CoA. (S)-3-Hydroxybutanoyl-CoA + NAD+ <=> Acetoacetyl-CoA + NADH + H+ (R01975, EC 1.1.1.35). Catalysed by 3-hydroxyacyl-CoA dehydrogenase / enoyl-CoA hydratase / 3-hydroxybutyryl-CoA epimerase: BMASAVP1_A3485; 3-hydroxyacyl-CoA dehydrogenase: BMASAVP1_A0210, BMASAVP1_A1928, BMASAVP1_A2747.
28) Acetoacetyl-CoA <=> Acetyl-CoA. 2 Acetyl-CoA <=> CoA + Acetoacetyl-CoA (R00238, EC 2.3.1.16, 2.3.1.9). Catalysed by acetyl-CoA C-acetyltransferase: bktB, phbA, BMASAVP1_A1926, fadA, BMASAVP1_A3484; acetyl-CoA acyltransferase: BMASAVP1_A1926, BMASAVP1_A2746, BMASAVP1_A3483.

Fatty acid biosynthesis, initiation (module M00082, complete in this genome):
1) Acetyl-CoA => Malonyl-CoA. ATP + Acetyl-CoA + HCO3- <=> ADP + Orthophosphate + Malonyl-CoA (R00742, EC 6.4.1.2). Catalysed by acetyl-CoA carboxylase, biotin carboxylase subunit: BMASAVP1_0895, accC (BMASAVP1_A0423); acetyl-CoA carboxylase carboxyl transferase subunit alpha: accA (BMASAVP1_A2157); acetyl-CoA carboxylase carboxyl transferase subunit beta: accD (BMASAVP1_1652); acetyl-CoA carboxylase biotin carboxyl carrier protein: BMASAVP1_0894, accB (BMASAVP1_A0422).
2) Malonyl-CoA => Malonyl-[acyl-carrier protein]. Malonyl-CoA + Acyl-carrier protein <=> CoA + Malonyl-[acyl-carrier protein] (R01626, EC 2.3.1.39). Catalysed by [acyl-carrier-protein] S-malonyltransferase: BMASAVP1_A1262, fabD (BMASAVP1_A2478).
3) From the substrate of step 1: Acetyl-CoA => Acetyl-[acyl-carrier protein]. Reaction R01624. No gene is listed for this step.
4) Acetyl-[acyl-carrier protein] + Malonyl-[acyl-carrier protein] => Acetoacetyl-[acp]. Reaction R04355 (fabF), as in step 1 of module M00083.
  Alternative to steps 3-4: Acetyl-CoA + Malonyl-[acyl-carrier protein] => Acetoacetyl-[acp]. Acetyl-CoA + Malonyl-[acyl-carrier protein] <=> Acetoacetyl-[acp] + CoA + CO2 (R10707, EC 2.3.1.180). Catalysed by 3-oxoacyl-[acyl-carrier-protein] synthase III: fabH-1 (BMASAVP1_A2479), BMASAVP1_A3453, BMASAVP1_A3455.

Further reactions:
  Hexadecanoic acid => Palmitoyl-CoA. ATP + Hexadecanoic acid + CoA <=> AMP + Palmitoyl-CoA + Diphosphate (R01280, EC 6.2.1.3). Catalysed by long-chain-fatty-acid---CoA ligase: BMASAVP1_A0670, fadD (BMASAVP1_A1764).
  Hexadecanoyl-[acp] => 3-Oxostearoyl-[acp]. Hexadecanoyl-[acp] + Malonyl-[acyl-carrier protein] <=> 3-Oxostearoyl-[acp] + Acyl-carrier protein + CO2 (R07762, EC 2.3.1.179). Catalysed by 3-oxoacyl-[acyl-carrier-protein] synthase II: fabF.
  3-Oxostearoyl-[acp] => (3R)-3-Hydroxyoctadecanoyl-[acyl-carrier protein]. 3-Oxostearoyl-[acp] + NADPH + H+ <=> (3R)-3-Hydroxyoctadecanoyl-[acyl-carrier protein] + NADP+ (R07763, EC 1.1.1.100). Catalysed by 3-oxoacyl-[acyl-carrier protein] reductase: BMASAVP1_0103, BMASAVP1_0352, BMASAVP1_A1078, tsaC, fabG.
  (3R)-3-Hydroxyoctadecanoyl-[acyl-carrier protein] => (2E)-Octadecenoyl-[acp]. (3R)-3-Hydroxyoctadecanoyl-[acyl-carrier protein] <=> (2E)-Octadecenoyl-[acp] + H2O (R07764, EC 2.3.1.-, 4.2.1.-). Catalysed by 3-hydroxyacyl-[acyl-carrier-protein] dehydratase: fabZ.
  (2E)-Octadecenoyl-[acp] => Octadecanoyl-[acyl-carrier protein]. (2E)-Octadecenoyl-[acp] + NADH + H+ <=> Octadecanoyl-[acyl-carrier protein] + NAD+ (R07765, EC 1.3.1.9). Catalysed by enoyl-[acyl-carrier protein] reductase I: BMASAVP1_0520, fabI.
  Links Stearoyl-CoA and Oleoyl-CoA. Stearoyl-CoA + 2 Ferrocytochrome b5 + Oxygen + 2 H+ <=> Oleoyl-CoA + 2 Ferricytochrome b5 + 2 H2O (R02222, EC 1.14.19.1). Catalysed by stearoyl-CoA desaturase (Delta-9 desaturase): BMASAVP1_A2653.

Modules complete in this genome:
  beta-Oxidation, acyl-CoA synthesis (M00086)
  Fatty acid biosynthesis, initiation (M00082)
  Fatty acid biosynthesis, elongation (M00083)
  beta-Oxidation (M00087)

Related pathways:
  Citrate cycle (TCA cycle)
